One subsystem of iJL208 with inactive CHTNDAe (jclachance/iJL208), a genome-scale metabolic model of an organism or community that the file does not name: 62 reactions and 31 genes.

1. Adenosine deaminase, EC 3.5.4.4
   Adenosine + H2O + H+ <=> Inosine + Ammonium  (cytosol)
   Genes: Mfl215

2. purine-nucleoside phosphorylase (Inosine), EC 2.4.2.1, 2.4.2.15
   Inosine + Phosphate <=> Hypoxanthine + alpha-D-Ribose 1-phosphate  (cytosol)
   Genes: deoD [Mfl665]

3. hypoxanthine phosphoribosyltransferase (Hypoxanthine), EC 2.4.2.8
   Hypoxanthine + 5-Phospho-alpha-D-ribose 1-diphosphate => IMP + Diphosphate  (cytosol)
   Genes: hpt [Mfl463]

4. adenylosuccinate synthase, EC 6.3.4.4
   L-Aspartate + GTP + IMP => N6-(1,2-Dicarboxyethyl)-AMP + GDP + 2 H+ + Phosphate  (cytosol)
   Genes: Mfl074

5. Adenylsuccinate lyase, EC 4.3.2.2
   N6-(1,2-Dicarboxyethyl)-AMP <=> AMP + Fumarate  (cytosol)
   Genes: Mfl075

6. IMP dehydrogenase, EC 1.1.1.205
   H2O + IMP + NAD+ => H+ + NADH + Xanthosine 5'-phosphate  (cytosol)
   Genes: Mfl343

7. GMP synthase, EC 6.3.5.2
   ATP + L-Glutamine + H2O + Xanthosine 5'-phosphate => AMP + L-Glutamate + GMP + 2 H+ + Diphosphate  (cytosol)
   Genes: Mfl342

8. guanylate kinase (GMP:ATP), EC 2.7.4.8
   ATP + GMP <=> ADP + GDP  (cytosol)
   Genes: gmk [Mfl195]

9. guanylate kinase (GMP:dATP), EC 2.7.4.8
   dATP + GMP <=> dADP + GDP  (cytosol)
   Genes: gmk [Mfl195]

10. deoxyadenylate kinase, EC 2.7.4.11, 2.7.4.13, 2.7.4.3
   ATP + dAMP <=> ADP + dADP  (cytosol)
   Genes: adk [Mfl144]

11. Pyruvate kinase(6) (dADP:dATP)
   dADP + H+ + Phosphoenolpyruvate => dATP + Pyruvate  (cytosol)
   Genes: Mfl175

12. purine-nucleoside phosphorylase (Adenosine), EC 2.4.2.1
   Adenosine + Phosphate <=> Adenine + alpha-D-Ribose 1-phosphate  (cytosol)
   Genes: deoD [Mfl665]

13. adenine phosphoribosyltransferase, EC 2.4.2.7, 2.4.2.8
   Adenine + 5-Phospho-alpha-D-ribose 1-diphosphate => AMP + Diphosphate  (cytosol)
   Genes: apt [Mfl276]

14. purine-nucleoside phosphorylase (Deoxyadenosine), EC 2.4.2.1
   Deoxyadenosine + Phosphate <=> 2-Deoxy-D-ribose 1-phosphate + Adenine  (cytosol)
   Genes: deoD [Mfl665]

15. purine-nucleoside phosphorylase (Deoxyguanosine), EC 2.4.2.1, 2.4.2.4
   Deoxyguanosine + Phosphate <=> 2-Deoxy-D-ribose 1-phosphate + Guanine  (cytosol)
   Genes: deoD [Mfl665]

16. guanine deaminase, EC 3.5.4.3
   Guanine + H2O + H+ => Ammonium + Xanthine  (cytosol)
   Genes: Mfl215

17. Guanine phosphoribosyltransferase, EC 2.4.2.22, 2.4.2.7, 2.4.2.8
   Guanine + 5-Phospho-alpha-D-ribose 1-diphosphate => GMP + Diphosphate  (cytosol)
   Genes: hpt [Mfl463]

18. purine-nucleoside phosphorylase (Guanosine), EC 2.4.2.1, 2.4.2.15
   Guanosine + Phosphate <=> Guanine + alpha-D-Ribose 1-phosphate  (cytosol)
   Genes: deoD [Mfl665]

19. pyrimidine-nucleoside phosphorylase (uracil), EC 2.4.2.2, 2.4.2.3
   Phosphate + Uridine <=> alpha-D-Ribose 1-phosphate + Uracil  (cytosol)
   Genes: deoA [Mfl119]

20. uracil phosphoribosyltransferase, EC 2.4.2.9
   5-Phospho-alpha-D-ribose 1-diphosphate + Uracil => Diphosphate + UMP  (cytosol)
   Genes: upp [Mfl107]

21. UMP kinase, EC 2.7.4.14, 2.7.4.22, 2.7.4.4
   ATP + UMP <=> ADP + UDP  (cytosol)
   Genes: pyrH [Mfl556]

22. adenylate kinase, EC 2.7.4.3
   AMP + ATP <=> 2 ADP  (cytosol)
   Genes: adk [Mfl144]

23. Ap4A hydrolase, asymmetrically, EC 3.6.1.17, 3.6.1.61
   P1,P4-Bis(5'-adenosyl) tetraphosphate + H2O => AMP + ATP + 2 H+  (cytosol)
   Genes: Mfl278 Closed in the default model.

24. 3',5'-bisphosphate nucleotidase, EC 3.1.3.7, 3.1.3.97
   H2O + Adenosine 3',5'-bisphosphate => AMP + Phosphate  (cytosol)
   Genes: Mfl278

25. cytidine deaminase, EC 3.5.4.5
   Cytidine + H2O + H+ <=> Ammonium + Uridine  (cytosol)
   Genes: cdd [Mfl143] and Mfl466 and folA [Mfl385]

26. uridine kinase (ATP:Uridine), EC 2.7.1.213, 2.7.1.48
   ATP + Uridine => ADP + H+ + UMP  (cytosol)
   Genes: udk [Mfl306]

27. uridine kinase (GTP:Uridine), EC 2.7.1.48
   GTP + Uridine => GDP + H+ + UMP  (cytosol)
   Genes: udk [Mfl306]

28. uridine kinase (ITP:Uridine), EC 2.7.1.48
   ITP + Uridine => H+ + IDP + UMP  (cytosol)
   Genes: udk [Mfl306]

29. Pyruvate kinase(5) (IDP:ITP), EC 2.7.1.40
   H+ + IDP + Phosphoenolpyruvate => ITP + Pyruvate  (cytosol)
   Genes: Mfl175

30. Nucleoside triphosphate pyrophosphorylase (itp), EC 3.6.1.-, 3.6.1.8, 3.6.1.9
   H2O + ITP => H+ + IMP + Diphosphate  (cytosol)
   Genes: Mfl375

31. cytidine kinase (ATP), EC 2.7.1.213, 2.7.1.48
   ATP + Cytidine => ADP + CMP + H+  (cytosol)
   Genes: udk [Mfl306]

32. cytidine kinase (GTP), EC 2.7.1.213, 2.7.1.48
   Cytidine + GTP => CMP + GDP + H+  (cytosol)
   Genes: udk [Mfl306]

33. cytidylate kinase (CMP), EC 2.7.4.14, 2.7.4.25
   ATP + CMP <=> ADP + CDP  (cytosol)
   Genes: cmk [Mfl198]

34. Pyruvate kinase(4) (CDP:CTP), EC 2.7.1.40
   CDP + H+ + Phosphoenolpyruvate => CTP + Pyruvate  (cytosol)
   Genes: Mfl175

35. ribonucleoside-diphosphate reductase (CDP), EC 1.17.4.1
   CDP + Reduced thioredoxin => dCDP + H2O + Oxidized thioredoxin  (cytosol)
   Genes: Mfl528 and nrdI [Mfl529] and nrdF [Mfl530]

36. Pyruvate kinase(8) (dCDP:dCTP)
   dCDP + H+ + Phosphoenolpyruvate => dCTP + Pyruvate  (cytosol)
   Genes: Mfl175

37. cytidylate kinase (dCMP), EC 2.7.4.13, 2.7.4.14, 2.7.4.25
   ATP + dCMP => ADP + dCDP  (cytosol)
   Genes: cmk [Mfl198] Closed in the default model.

38. deoxyadenosine kinase, EC 2.7.1.145, 2.7.1.74, 2.7.1.76
   ATP + Deoxyadenosine => ADP + dAMP + H+  (cytosol)
   Genes: Mfl547

39. deoxycytidine deaminase, EC 3.5.4.5
   Deoxycytidine + H2O + H+ => Deoxyuridine + Ammonium  (cytosol)
   Genes: (cdd [Mfl143] and Mfl466 and folA [Mfl385]) or (cdd [Mfl143] and Mfl466 and folA [Mfl385]) Closed in the default model.

40. deoxyuridine kinase (ATP:Deoxyuridine), EC 2.7.1.145, 2.7.1.21
   ATP + Deoxyuridine => ADP + dUMP + H+  (cytosol)
   Genes: tdk [Mfl635]

41. thymidylate synthase, EC 2.1.1.45
   dUMP + 5,10-Methylenetetrahydrofolate => 7,8-Dihydrofolate + dTMP  (cytosol)
   Genes: thyA [Mfl419]

42. dTMP kinase, EC 2.7.4.12, 2.7.4.13, 2.7.4.9
   ATP + dTMP <=> ADP + dTDP  (cytosol)
   Genes: tmk [Mfl676]

43. Pyruvate kinase(7) (dTDP:dTTP)
   dTDP + H+ + Phosphoenolpyruvate => dTTP + Pyruvate  (cytosol)
   Genes: Mfl175

44. uridylate kinase (dUMP), EC 2.7.4.13, 2.7.4.4, 2.7.4.9
   ATP + dUMP <=> ADP + dUDP  (cytosol)
   Genes: gmk [Mfl195]

45. Pyruvate kinase(10) (dGDP:dGTP)
   dUDP + H+ + Phosphoenolpyruvate => dUTP + Pyruvate  (cytosol)
   Genes: Mfl175

46. dUTP diphosphatase, EC 3.6.1.-, 3.6.1.23, 3.6.1.9
   dUTP + H2O => dUMP + H+ + Diphosphate  (cytosol)
   Genes: Mfl257

47. deoxyguanosine kinase, EC 2.7.1.113, 2.7.1.145, 2.7.1.74
   ATP + Deoxyguanosine => ADP + dGMP + H+  (cytosol)
   Genes: Mfl547

48. deoxyguanylate kinase (dGMP:ATP), EC 2.7.4.12, 2.7.4.13, 2.7.4.8
   ATP + dGMP <=> ADP + dGDP  (cytosol)
   Genes: gmk [Mfl195]

49. Pyruvate kinase(9) (dGDP:dGTP)
   dGDP + H+ + Phosphoenolpyruvate => dGTP + Pyruvate  (cytosol)
   Genes: Mfl175

50. Gp4G hydrolase, assymetrically
   P1,P4-Bis(5'-guanosyl) tetraphosphate + H2O => GMP + GTP + 2 H+  (cytosol)
   Genes: Mfl278 Closed in the default model.

51. Nucleoside triphosphate pyrophosphorylase (xtp), EC 3.6.1.-, 3.6.1.66
   H2O + XTP => H+ + Diphosphate + Xanthosine 5'-phosphate  (cytosol)
   Genes: Mfl375 Closed in the default model.

52. phosphoribosylpyrophosphate synthetase, EC 2.7.6.1
   ATP + alpha-D-Ribose 5-phosphate <=> AMP + H+ + 5-Phospho-alpha-D-ribose 1-diphosphate  (cytosol)
   Genes: Mfl076

53. purine-nucleoside phosphorylase (Deoxyinosine), EC 2.4.2.1, 2.4.2.4
   Deoxyinosine + Phosphate => 2-Deoxy-D-ribose 1-phosphate + Hypoxanthine  (cytosol)
   Genes: deoD [Mfl665] Closed in the default model.

54. purine-nucleoside phosphorylase (Xanthosine), EC 2.4.2.-, 2.4.2.1
   Phosphate + Xanthosine => alpha-D-Ribose 1-phosphate + Xanthine  (cytosol)
   Genes: deoD [Mfl665] Closed in the default model.

55. pyruvate kinase, EC 2.7.1.40
   ADP + H+ + Phosphoenolpyruvate => ATP + Pyruvate  (cytosol)
   Genes: Mfl175

56. Pyruvate kinase(2) (UDP:UTP), EC 2.7.1.40
   H+ + Phosphoenolpyruvate + UDP => Pyruvate + UTP  (cytosol)
   Genes: Mfl175

57. CTP synthase (glutamine), EC 6.3.4.2
   ATP + L-Glutamine + H2O + UTP => ADP + CTP + L-Glutamate + 2 H+ + Phosphate  (cytosol)
   Genes: pyrG [Mfl648]

58. Pyruvate kinase(3) (UDP:UTP), EC 2.7.1.40
   GDP + H+ + Phosphoenolpyruvate => GTP + Pyruvate  (cytosol)
   Genes: Mfl175

59. ribonucleoside-diphosphate reductase (ADP), EC 1.17.4.1
   ADP + Reduced thioredoxin => dADP + H2O + Oxidized thioredoxin  (cytosol)
   Genes: Mfl528 and nrdI [Mfl529] and nrdF [Mfl530]

60. ribonucleoside-diphosphate reductase (GDP), EC 1.17.4.1
   GDP + Reduced thioredoxin => dGDP + H2O + Oxidized thioredoxin  (cytosol)
   Genes: Mfl528 and nrdI [Mfl529] and nrdF [Mfl530]

61. ribonucleoside-diphosphate reductase (UDP), EC 1.17.4.1
   Reduced thioredoxin + UDP => dUDP + H2O + Oxidized thioredoxin  (cytosol)
   Genes: Mfl528 and nrdI [Mfl529] and nrdF [Mfl530]

62. thymidine kinase (ATP:thymidine), EC 2.7.1.145, 2.7.1.21
   ATP + Thymidine => ADP + dTMP + H+  (cytosol)
   Genes: tdk [Mfl635]

Subsystem: Nucleotide Salvage Pathway